One subsystem of SRR9220699.asm1 (Gibbons-Lab/2021_microbiome_course_data), a genome-scale metabolic model of an organism or community that the file does not name: 55 reactions and 51 genes.
The model file names no subsystems; reactions are grouped by the subsystem or pathway that their identifiers have in BiGG, VMH, KEGG or MetaCyc, so a group may be only a fragment of its pathway.

1. Assumed Passive Diffusion into Extracellular Space
   (R)-Propane-1,2-diol [cytosol] <-> (R)-Propane-1,2-diol [extracellular space]

2. L arabinitol transport via passive diffusion
   L Arabinitol [extracellular space] <-> L Arabinitol [cytosol]

3. 4 aminobutyrate reversible transport in via proton symport
   4-Aminobutanoate [extracellular space] + H+ [extracellular space] -> 4-Aminobutanoate [cytosol] + H+ [cytosol]
   Genes: k141_54_74

4. Acetaldehyde reversible transport
   Acetaldehyde [extracellular space] <-> Acetaldehyde [cytosol]
   Genes: none (spontaneous)

5. N-acetyl-D-mannosamine transport via PTS
   N-Acetyl-D-mannosamine [extracellular space] + Phosphoenolpyruvate [cytosol] -> N-Acetyl-D-mannosamine 6-phosphate [cytosol] + Pyruvate [cytosol]
   Genes: k141_18_9 or (k141_61_126 and k141_61_127)

6. N-acetylneuraminate proton symport
   N-Acetylneuraminate [extracellular space] + H+ [extracellular space] -> N-Acetylneuraminate [cytosol] + H+ [cytosol]
   Genes: k141_51_144

7. L alanine reversible transport via proton symport
   L-Alanine [extracellular space] + H+ [extracellular space] -> L-Alanine [cytosol] + H+ [cytosol]
   Genes: k141_106_116

8. Alanine-Sodium symporter
   L-Alanine [extracellular space] + Sodium [extracellular space] -> L-Alanine [cytosol] + Sodium [cytosol]
   Genes: k141_106_116 or k141_106_98

9. D arabinose reversible transport
   D Arabinose [extracellular space] <-> D Arabinose [cytosol]

10. L arganine reversible transport via proton symport
   L-Arginine [extracellular space] + H+ [extracellular space] -> L-Arginine [cytosol] + H+ [cytosol]
   Genes: k141_106_98

11. ARGtiDF
   L-Arginine [extracellular space] <-> L-Arginine [cytosol]
   Genes: k141_106_98

12. CAATPS
   ATP [cytosol] + 2 Calcium [cytosol] + H2O [cytosol] -> ADP [cytosol] + 2 Calcium [extracellular space] + H+ [extracellular space] + Phosphate [cytosol]
   Genes: k141_51_92

13. Citrate reversible transport via symport
   Citrate [extracellular space] + H+ [extracellular space] -> Citrate [cytosol] + H+ [cytosol]
   Genes: k141_101_29 or k141_74_44

14. Citrate transport via sodium symport
   Citrate [extracellular space] + Sodium [extracellular space] -> Citrate [cytosol] + Sodium [cytosol]
   Genes: k141_74_44

15. CO2 transporter via diffusion
   CO2 [extracellular space] <-> CO2 [cytosol]
   Genes: none (spontaneous)

16. L cysteine reversible transport via proton symport
   L-Cysteine [extracellular space] + H+ [extracellular space] -> L-Cysteine [cytosol] + H+ [cytosol]
   Genes: k141_66_163

17. Cytidine transport in via sodium symport
   Cytidine [extracellular space] + Sodium [extracellular space] -> Cytidine [cytosol] + Sodium [cytosol]
   Genes: k141_81_26

18. Deoxyadenosine transport in via proton symport
   Deoxyadenosine [extracellular space] + H+ [extracellular space] -> Deoxyadenosine [cytosol] + H+ [cytosol]
   Genes: k141_81_26

19. Deoxycytidine transport in via proton symport
   Deoxycytidine [extracellular space] + H+ [extracellular space] -> Deoxycytidine [cytosol] + H+ [cytosol]
   Genes: k141_81_26

20. Deoxyguanosine transport in via proton symport
   Deoxyguanosine [extracellular space] + H+ [extracellular space] -> Deoxyguanosine [cytosol] + H+ [cytosol]
   Genes: k141_81_26

21. Deoxyinosine transport in via proton symport
   Deoxyinosine [extracellular space] + H+ [extracellular space] -> Deoxyinosine [cytosol] + H+ [cytosol]
   Genes: k141_81_26

22. Deoxyribose transport via ABC system
   ATP [cytosol] + Deoxyribose [extracellular space] + H2O [cytosol] -> ADP [cytosol] + Deoxyribose [cytosol] + H+ [cytosol] + Phosphate [cytosol]
   Genes: k141_58_139 or (k141_2_8 and k141_2_9 and k141_58_139 and k141_76_5)

23. Deoxyuridine transport in via proton symport
   Deoxyuridine [extracellular space] + H+ [extracellular space] -> Deoxyuridine [cytosol] + H+ [cytosol]
   Genes: k141_81_26

24. Ethanolamine transport via diffusion  extracellular
   Ethanolamine [extracellular space] <-> Ethanolamine [cytosol]
   Genes: k141_54_25

25. Iron  II  transport
   Fe2+ [extracellular space] -> Fe2+ [cytosol]
   Genes: k141_51_69 or k141_58_58 or k141_61_225 or k141_84_43

26. Formate transport via diffusion
   Formate [cytosol] -> Formate [extracellular space]
   Genes: k141_112_108

27. Fructose transport via PEP:Pyr PTS (f6p generating)
   D-Fructose [extracellular space] + Phosphoenolpyruvate [cytosol] -> D-Fructose 6-phosphate [cytosol] + Pyruvate [cytosol]
   Genes: k141_66_111 or (k141_110_5 and k141_98_38) or (k141_14_64 and k141_58_5) or (k141_61_242 and k141_66_111) or (k141_58_63 and k141_58_92 and k141_58_93) or (k141_58_91 and k141_58_92 and k141_58_93) or (k141_58_92 and k141_58_93 and k141_61_243) or (k141_58_92 and k141_61_240 and k141_61_242)

28. Glyceraldehyde facilitated diffusion
   D-Glyceraldehyde [extracellular space] <-> D-Glyceraldehyde [cytosol]
   Genes: k141_21_3

29. Glycerol transport via channel
   Glycerol [cytosol] <-> Glycerol [extracellular space]
   Genes: k141_112_115 or k141_21_3

30. Glycine reversible transport via proton symport
   Glycine [extracellular space] + H+ [extracellular space] -> Glycine [cytosol] + H+ [cytosol]
   Genes: k141_106_116

31. Guanine reversible transport via proton symport
   Guanine [extracellular space] + H+ [extracellular space] -> Guanine [cytosol] + H+ [cytosol]
   Genes: k141_14_8 or k141_61_15

32. H2O transport via diffusion
   H2O [extracellular space] <-> H2O [cytosol]
   Genes: k141_21_3 (can also be spontaneous)

33. Hypoxanthine reversible transport via proton symport
   H+ [extracellular space] + Hypoxanthine [extracellular space] -> H+ [cytosol] + Hypoxanthine [cytosol]
   Genes: k141_14_8 or k141_61_15

34. Potassium reversible transport  via proton symport
   H+ [extracellular space] + Potassium [extracellular space] -> H+ [cytosol] + Potassium [cytosol]
   Genes: k141_74_6 or (k141_102_14 and k141_61_154) or (k141_61_154 and k141_74_6)

35. LYStiDF
   L-Lysine [extracellular space] <-> L-Lysine [cytosol]
   Genes: k141_106_98

36. Maltotetraose transport via ABC system, EC 3.6.3
   ATP [cytosol] + H2O [cytosol] + Maltotetraose [extracellular space] -> ADP [cytosol] + H+ [cytosol] + Maltotetraose [cytosol] + Phosphate [cytosol]
   Genes: k141_18_14 and k141_51_144

37. Maltose transport in via proton symport
   H+ [extracellular space] + Maltose [extracellular space] -> H+ [cytosol] + Maltose [cytosol]
   Genes: k141_51_144

38. D mannose transport in via proton symport
   H+ [extracellular space] + D-Mannose [extracellular space] -> H+ [cytosol] + D-Mannose [cytosol]
   Genes: k141_51_144

39. Sodium proton antiporter  HNA is 11
   H+ [extracellular space] + Sodium [cytosol] -> H+ [cytosol] + Sodium [extracellular space]
   Genes: k141_51_49 or k141_54_73 or k141_98_122

40. Ammonia reversible transport
   Ammonium [extracellular space] <-> Ammonium [cytosol]
   Genes: k141_21_3

41. NO transport (diffusion)
   Nitric oxide [extracellular space] <-> Nitric oxide [cytosol]

42. Heme transport
   Protoheme [extracellular space] <-> Protoheme [cytosol]

43. L proline reversible transport via proton symport
   H+ [extracellular space] + L-Proline [extracellular space] -> H+ [cytosol] + L-Proline [cytosol]
   Genes: k141_106_116

44. Pyruvate transport in via proton symport
   H+ [extracellular space] + Pyruvate [extracellular space] -> H+ [cytosol] + Pyruvate [cytosol]
   Genes: k141_115_39

45. Spermidine transport in via proton antiport
   H+ [extracellular space] + Spermidine [cytosol] -> H+ [cytosol] + Spermidine [extracellular space]

46. Succinate transport via proton symport
   H+ [extracellular space] + Succinate [extracellular space] -> H+ [cytosol] + Succinate [cytosol]
   Genes: k141_66_163

47. Sucrose transport in via proton symport
   H+ [extracellular space] + Sucrose [extracellular space] -> H+ [cytosol] + Sucrose [cytosol]
   Genes: k141_51_144

48. Thymidine transport in via sodium symport
   Sodium [extracellular space] + Thymidine [extracellular space] -> Sodium [cytosol] + Thymidine [cytosol]
   Genes: k141_81_26

49. Uracil transport via facilated diffusion
   Uracil [extracellular space] <-> Uracil [cytosol]
   Genes: k141_84_58

50. Urea transport via facilitate diffusion
   Urea [extracellular space] <-> Urea [cytosol]
   Genes: k141_21_3

51. Uridine transport in via proton symport
   H+ [extracellular space] + Uridine [extracellular space] -> H+ [cytosol] + Uridine [cytosol]
   Genes: k141_81_26

52. D xylose reversible transport
   D-Xylose [extracellular space] <-> D-Xylose [cytosol]
   Genes: k141_50_82 and k141_58_64 and k141_58_65 and k141_61_242

53. Major Facilitator(MFS) TCDB:2.A.1.44.1
   L-Homoserine [extracellular space] <-> L-Homoserine [cytosol]

54. Ornithine transport via diffusion
   Ornithine [extracellular space] <-> Ornithine [cytosol]
   Genes: k141_106_98

55. Putrescine/ornithine antiporter
   Ornithine [cytosol] + Putrescine [extracellular space] <-> Ornithine [extracellular space] + Putrescine [cytosol]
   Genes: k141_106_37

Subsystem: Transport, extracellular